. (ModelSEED/MicrobiomeNotebooks): beta-Alanine metabolism
Organism: Parabacteroides sp. D13
3 reactions and 3 genes.
The model file names no subsystems; reactions are grouped by the subsystem or pathway that their identifiers have in BiGG, VMH, KEGG or MetaCyc, so a group may be only a fragment of its pathway.

- L-Aspartate + H+ -> CO2 + beta-Alanine in the cytosol. L-aspartate 1-carboxy-lyase (beta-alanine-forming) (EC 4.1.1.11, 4.1.1.15), encoded by LOJHAC_07450.
- NADH + 2 H+ + beta-Alanine <-> H2O + NAD + 3-Aminopropanal in the cytosol. 3-aminopropanal:NAD+ oxidoreductase (EC 1.2.1.-, 1.2.1.19, 1.2.1.3), encoded by LOJHAC_13480.
- ATP + beta-Alanine + Pantoate -> PPi + AMP + 2 H+ + PAN in the cytosol. (R)-Pantoate:beta-alanine ligase (AMP-forming) (EC 6.3.2.1), encoded by LOJHAC_07455.

Genes: LOJHAC_07450, LOJHAC_13480, LOJHAC_07455